One subsystem of modelPP_EST (edkerk/pcSecYeastSpecies), a genome-scale metabolic model of Komagataella phaffii GS115: 6212 reactions and 186 genes (part 20 of 29).
The model file names no subsystems; reactions are grouped by the subsystem or pathway that their identifiers have in BiGG, VMH, KEGG or MetaCyc, so a group may be only a fragment of its pathway.

4188. PAS chr3 0922 M9 ERAD sec Dsk2p Rad23p Png1p Uba1p complex
   PAS_chr3_0922_M9_misf_G6 [cytoplasm] → 2 N-Acetyl-D-glucosamine 1-phosphate [cytoplasm] + 7 D-Mannose [endoplasmic reticulum] + PAS_chr3_0922_misfolding [cytoplasm]

4189. PAS_chr3_0922_M8_COPII_common_ERGLA_Sec12p_Sar1p_Sec23p_Sec24p_Erv29p COPII formation
   PAS_chr3_0922_M8_COP_coated [endoplasmic reticulum] → PAS_chr3_0922_M8_COP_coated [cytoplasm]

4190. PAS_chr3_0922_M8_COPII_common_ERGLA_Ypt1p_Uso1p_bug1p_Bet3p_Bet5p_Trs20p_Trs23p_Trs31p_Trs33p COPII fusion
   H2O [cytoplasm] + GTP [cytoplasm] + PAS_chr3_0922_M8_COP_coated [cytoplasm] → H+ [cytoplasm] + Phosphate [cytoplasm] + GDP [cytoplasm] + PAS_chr3_0922_M8 [Golgi]

4191. PAS chr3 0922 M8 GNG G4 mature GLER COPI formation Arf1p Gea2p Rer1p Erd2p Cop1p Sec26p Sec27p Sec21p Ret2p Sec28p Ret3p
   2 H2O [cytoplasm] + 2 GTP [cytoplasm] + PAS_chr3_0922_M8_GNG_G4_mature [Golgi] → 2 H+ [cytoplasm] + 2 Phosphate [cytoplasm] + 2 GDP [cytoplasm] + PAS_chr3_0922_M8_GNG_G4_mature_COPI_G1 [cytoplasm]

4192. PAS chr3 0922 M8 GNG G4 mature GLER COPI uncoating and fission Rer1p Ret2p Cop1p Sec27p Sec21p Bet1p
   PAS_chr3_0922_M8_GNG_G4_mature_COPI_G1 [cytoplasm] → PAS_chr3_0922_mature [endoplasmic reticulum]

4193. PAS_chr3_0922_M8_GNG_G4_mature_GLER3_final demand
   PAS_chr3_0922_mature [endoplasmic reticulum] → PAS_chr3_0922_folding [endoplasmic reticulum membrane]

4194. POLYAO_no_1_fwd_complex_formation
   PAS_chr3_0922_folding [endoplasmic reticulum membrane] → POLYAO_no_1_fwd_complex [cytoplasm]

4195. POLYAO2_no_1_fwd_complex_formation
   PAS_chr3_0922_folding [endoplasmic reticulum membrane] → POLYAO2_no_1_fwd_complex [cytoplasm]

4196. POLYAO3_no_1_fwd_complex_formation
   PAS_chr3_0922_folding [endoplasmic reticulum membrane] → POLYAO3_no_1_fwd_complex [cytoplasm]

4197. PAS_chr3_0929 Signal peptidase
   H2O [cytoplasm] + PAS_chr3_0929_translocate_3 [cytoplasm] → PAS_chr3_0929 [endoplasmic reticulum] + PAS_chr3_0929_sp [endoplasmic reticulum]

4198. PAS_chr3_0929_export sp to cytosol
   PAS_chr3_0929_sp [endoplasmic reticulum] → PAS_chr3_0929_sp [cytoplasm]

4199. PAS_chr3_0929_M9_Survaliancecplx formation of misfoled protein_Yos9p_Hrd1p_Hrd3p
   8 Ubiquitin_for_Transfer [cytoplasm] + PAS_chr3_0929_M9_misf_G5 [endoplasmic reticulum] → 8 Ubiquitin [cytoplasm] + PAS_chr3_0929_M9_misf_G6 [cytoplasm]

4200. PAS chr3 0929 M9 ERAD sec Dsk2p Rad23p Png1p Uba1p complex
   PAS_chr3_0929_M9_misf_G6 [cytoplasm] → 4 N-Acetyl-D-glucosamine 1-phosphate [cytoplasm] + 14 D-Mannose [endoplasmic reticulum] + PAS_chr3_0929_misfolding [cytoplasm]

4201. PAS_chr3_0929_M8_COPII_common_ERGLA_Sec12p_Sar1p_Sec23p_Sec24p_Erv29p COPII formation
   PAS_chr3_0929_M8_COP_coated [endoplasmic reticulum] → PAS_chr3_0929_M8_COP_coated [cytoplasm]

4202. PAS_chr3_0929_M8_COPII_common_ERGLA_Ypt1p_Uso1p_Bet3p_Bet5p_Trs20p_Trs23p_Trs31p_Trs33p COPII fusion
   H2O [cytoplasm] + GTP [cytoplasm] + PAS_chr3_0929_M8_COP_coated [cytoplasm] → H+ [cytoplasm] + Phosphate [cytoplasm] + GDP [cytoplasm] + PAS_chr3_0929_M8 [Golgi]

4203. PAS chr3 0929 M8 GNG G4 mature GLER COPI formation Arf1p Gea2p Rer1p Erd2p Cop1p Sec26p Sec27p Sec21p Ret2p Sec28p Ret3p
   2 H2O [cytoplasm] + 2 GTP [cytoplasm] + PAS_chr3_0929_M8_GNG_G4_mature [Golgi] → 2 H+ [cytoplasm] + 2 Phosphate [cytoplasm] + 2 GDP [cytoplasm] + PAS_chr3_0929_M8_GNG_G4_mature_COPI_G1 [cytoplasm]

4204. PAS chr3 0929 M8 GNG G4 mature GLER COPI uncoating and fission Rer1p Ret2p Cop1p Sec27p Sec21p Bet1p
   PAS_chr3_0929_M8_GNG_G4_mature_COPI_G1 [cytoplasm] → PAS_chr3_0929_mature [endoplasmic reticulum]

4205. Importing PAS_chr3_0937 into m
   PAS_chr3_0937_peptide [cytoplasm] → PAS_chr3_0937_peptide [mitochondrion]

4206. export PAS_chr3_0937 subunit from m
   PAS_chr3_0937_subunit [mitochondrion] → PAS_chr3_0937_subunit [cytoplasm]

4207. PAS_chr3_0939_Post_translation_PSTA_sec_BIP_NEFS_complex
   9 H2O [cytoplasm] + 9 ATP [cytoplasm] + PAS_chr3_0939_translocate_3 [cytoplasm] → 9 H+ [cytoplasm] + 9 Phosphate [cytoplasm] + 9 ADP [cytoplasm] + PAS_chr3_0939 [endoplasmic reticulum]

4208. PAS_chr3_0939_Signal peptidase
   H2O [cytoplasm] + PAS_chr3_0939_translocate_3 [cytoplasm] → PAS_chr3_0939 [endoplasmic reticulum] + PAS_chr3_0939_sp [endoplasmic reticulum]

4209. PAS_chr3_0939_export sp to cytosol
   PAS_chr3_0939_sp [endoplasmic reticulum] → PAS_chr3_0939_sp [cytoplasm]

4210. PAS_chr3_0939_ERADM_sec_Sbh1p_Sss1p_Ssh1p_Cdc48p_Ubx2p_Ufd1p_Npl4p_complex
   8 Ubiquitin_for_Transfer [cytoplasm] + PAS_chr3_0939_misf_G5 [endoplasmic reticulum] → 8 Ubiquitin [cytoplasm] + PAS_chr3_0939_misf_G6 [cytoplasm]

4211. PAS_chr3_0939_COPII_common_ERGLA_Sec12p_Sar1p_Sec23p_Sec24p_Erv29p COPII formation
   PAS_chr3_0939_COP_coated [endoplasmic reticulum] → PAS_chr3_0939_COP_coated [cytoplasm]

4212. PAS_chr3_0939_COPII_common_ERGLA_Ypt1p_Uso1p_bug1p_Bet3p_Bet5p_Trs20p_Trs23p_Trs31p_Trs33p COPII fusion
   H2O [cytoplasm] + GTP [cytoplasm] + PAS_chr3_0939_COP_coated [cytoplasm] → H+ [cytoplasm] + Phosphate [cytoplasm] + GDP [cytoplasm] + PAS_chr3_0939 [Golgi]

4213. PAS chr3 0939 mature GLER COPI formation Arf1p Gea2p Rer1p Erd2p Cop1p Sec26p Sec27p Sec21p Ret2p Sec28p Ret3p
   2 H2O [cytoplasm] + 2 GTP [cytoplasm] + PAS_chr3_0939_mature [Golgi] → 2 H+ [cytoplasm] + 2 Phosphate [cytoplasm] + 2 GDP [cytoplasm] + PAS_chr3_0939_mature_COPI_G1 [cytoplasm]

4214. PAS chr3 0939 mature GLER COPI uncoating and fission Rer1p Ret2p Cop1p Sec27p Sec21p Bet1p
   PAS_chr3_0939_mature_COPI_G1 [cytoplasm] → PAS_chr3_0939_mature [endoplasmic reticulum]

4215. PAS_chr3_0939_mature_GLER3_final demand
   PAS_chr3_0939_mature [endoplasmic reticulum] → PAS_chr3_0939_folding [endoplasmic reticulum membrane]

4216. CER4DS16_no_1_fwd_complex_formation
   PAS_chr3_0939_folding [endoplasmic reticulum membrane] → CER4DS16_no_1_fwd_complex [cytoplasm]

4217. CER4DS18_no_1_fwd_complex_formation
   PAS_chr3_0939_folding [endoplasmic reticulum membrane] → CER4DS18_no_1_fwd_complex [cytoplasm]

4218. CER4DS2d16_no_1_fwd_complex_formation
   PAS_chr3_0939_folding [endoplasmic reticulum membrane] → CER4DS2d16_no_1_fwd_complex [cytoplasm]

4219. CER4DS2d18_no_1_fwd_complex_formation
   PAS_chr3_0939_folding [endoplasmic reticulum membrane] → CER4DS2d18_no_1_fwd_complex [cytoplasm]

4220. Importing PAS_chr3_0942 into n
   PAS_chr3_0942_peptide [cytoplasm] → PAS_chr3_0942_peptide [nucleus]

4221. export PAS_chr3_0942 subunit from n
   PAS_chr3_0942_subunit [nucleus] → PAS_chr3_0942_subunit [cytoplasm]

4222. PAS_chr3_0944 Signal peptidase
   H2O [cytoplasm] + PAS_chr3_0944_translocate_3 [cytoplasm] → PAS_chr3_0944 [endoplasmic reticulum] + PAS_chr3_0944_sp [endoplasmic reticulum]

4223. PAS_chr3_0944_export sp to cytosol
   PAS_chr3_0944_sp [endoplasmic reticulum] → PAS_chr3_0944_sp [cytoplasm]

4224. PAS chr3 0944 OG M1 ERADM sec Sbh1p Sss1p Ssh1p Cdc48p Ubx2p Ufd1p Npl4p complex
   8 Ubiquitin_for_Transfer [cytoplasm] + PAS_chr3_0944_OG_M1_misf_G5 [endoplasmic reticulum] → 8 Ubiquitin [cytoplasm] + PAS_chr3_0944_OG_M1_misf_G6 [cytoplasm]

4225. PAS chr3 0944 OG M1 ERAD sec Dsk2p Rad23p Png1p Uba1p complex
   PAS_chr3_0944_OG_M1_misf_G6 [cytoplasm] → D-Mannose [endoplasmic reticulum] + PAS_chr3_0944_misfolding [cytoplasm]

4226. PAS_chr3_0944_OG_M1_COPII_common_ERGLA_Sec12p_Sar1p_Sec23p_Sec24p_Erv29p COPII formation
   PAS_chr3_0944_OG_M1_COP_coated [endoplasmic reticulum] → PAS_chr3_0944_OG_M1_COP_coated [cytoplasm]

4227. PAS_chr3_0944_OG_M1_COPII_common_ERGLA_Ypt1p_Uso1p_bug1p_Bet3p_Bet5p_Trs20p_Trs23p_Trs31p_Trs33p COPII fusion
   H2O [cytoplasm] + GTP [cytoplasm] + PAS_chr3_0944_OG_M1_COP_coated [cytoplasm] → H+ [cytoplasm] + Phosphate [cytoplasm] + GDP [cytoplasm] + PAS_chr3_0944_OG_M1 [Golgi]

4228. PAS chr3 0944 OG M1 GOG G1 mature GLER COPI formation Arf1p Gea2p Rer1p Erd2p Cop1p Sec26p Sec27p Sec21p Ret2p Sec28p Ret3p
   2 H2O [cytoplasm] + 2 GTP [cytoplasm] + PAS_chr3_0944_OG_M1_GOG_G1_mature [Golgi] → 2 H+ [cytoplasm] + 2 Phosphate [cytoplasm] + 2 GDP [cytoplasm] + PAS_chr3_0944_OG_M1_GOG_G1_mature_COPI_G1 [cytoplasm]

4229. PAS chr3 0944 OG M1 GOG G1 mature GLER COPI uncoating and fission Rer1p Ret2p Cop1p Sec27p Sec21p Bet1p
   PAS_chr3_0944_OG_M1_GOG_G1_mature_COPI_G1 [cytoplasm] → PAS_chr3_0944_mature [endoplasmic reticulum]

4230. PAS_chr3_0944_OG_M1_GOG_G1_mature_GLER3_final demand
   PAS_chr3_0944_mature [endoplasmic reticulum] → PAS_chr3_0944_folding [endoplasmic reticulum membrane]

4231. GLCNACT_no_1_fwd_complex_formation
   PAS_chr3_0944_folding [endoplasmic reticulum membrane] → GLCNACT_no_1_fwd_complex [cytoplasm]

4232. PAS_chr3_0957_Post_translation_PSTA_sec_BIP_NEFS_complex
   13 H2O [cytoplasm] + 13 ATP [cytoplasm] + PAS_chr3_0957_translocate_3 [cytoplasm] → 13 H+ [cytoplasm] + 13 Phosphate [cytoplasm] + 13 ADP [cytoplasm] + PAS_chr3_0957 [endoplasmic reticulum]

4233. PAS_chr3_0957_Signal peptidase
   H2O [cytoplasm] + PAS_chr3_0957_translocate_3 [cytoplasm] → PAS_chr3_0957 [endoplasmic reticulum] + PAS_chr3_0957_sp [endoplasmic reticulum]

4234. PAS_chr3_0957_export sp to cytosol
   PAS_chr3_0957_sp [endoplasmic reticulum] → PAS_chr3_0957_sp [cytoplasm]

4235. PAS_chr3_0957_Survaliancecplx formation of misfoled protein_Yos9p_Hrd1p_Hrd3p
   8 Ubiquitin_for_Transfer [cytoplasm] + PAS_chr3_0957_misf_G5 [endoplasmic reticulum] → 8 Ubiquitin [cytoplasm] + PAS_chr3_0957_misf_G6 [cytoplasm]

4236. PAS_chr3_0957_COPII_common_ERGLA_Sec12p_Sar1p_Sec23p_Sec24p_Erv29p COPII formation
   PAS_chr3_0957_COP_coated [endoplasmic reticulum] → PAS_chr3_0957_COP_coated [cytoplasm]

4237. PAS_chr3_0957_COPII_common_ERGLA_Ypt1p_Uso1p_Bet3p_Bet5p_Trs20p_Trs23p_Trs31p_Trs33p COPII fusion
   H2O [cytoplasm] + GTP [cytoplasm] + PAS_chr3_0957_COP_coated [cytoplasm] → H+ [cytoplasm] + Phosphate [cytoplasm] + GDP [cytoplasm] + PAS_chr3_0957 [Golgi]

4238. PAS chr3 0957 mature GLER COPI formation Arf1p Gea2p Rer1p Erd2p Cop1p Sec26p Sec27p Sec21p Ret2p Sec28p Ret3p
   2 H2O [cytoplasm] + 2 GTP [cytoplasm] + PAS_chr3_0957_mature [Golgi] → 2 H+ [cytoplasm] + 2 Phosphate [cytoplasm] + 2 GDP [cytoplasm] + PAS_chr3_0957_mature_COPI_G1 [cytoplasm]

4239. PAS chr3 0957 mature GLER COPI uncoating and fission Rer1p Ret2p Cop1p Sec27p Sec21p Bet1p
   PAS_chr3_0957_mature_COPI_G1 [cytoplasm] → PAS_chr3_0957_mature [endoplasmic reticulum]

4240. Importing PAS_chr3_0975 into p
   PAS_chr3_0975_peptide [cytoplasm] → PAS_chr3_0975_peptide [peroxisome]

4241. export PAS_chr3_0975 subunit from p
   PAS_chr3_0975_subunit [peroxisome] → PAS_chr3_0975_subunit [cytoplasm]

4242. PAS_chr3_0999_Post_translation_PSTA_sec_BIP_NEFS_complex
   14 H2O [cytoplasm] + 14 ATP [cytoplasm] + PAS_chr3_0999_translocate_3 [cytoplasm] → 14 H+ [cytoplasm] + 14 Phosphate [cytoplasm] + 14 ADP [cytoplasm] + PAS_chr3_0999 [endoplasmic reticulum]

4243. PAS_chr3_0999_Signal peptidase
   H2O [cytoplasm] + PAS_chr3_0999_translocate_3 [cytoplasm] → PAS_chr3_0999 [endoplasmic reticulum] + PAS_chr3_0999_sp [endoplasmic reticulum]

4244. PAS_chr3_0999_export sp to cytosol
   PAS_chr3_0999_sp [endoplasmic reticulum] → PAS_chr3_0999_sp [cytoplasm]

4245. PAS chr3 0999 OG M1 M9 ERADM sec Sbh1p Sss1p Ssh1p Cdc48p Ubx2p Ufd1p Npl4p complex
   8 Ubiquitin_for_Transfer [cytoplasm] + PAS_chr3_0999_OG_M1_M9_misf_G5 [endoplasmic reticulum] → 8 Ubiquitin [cytoplasm] + PAS_chr3_0999_OG_M1_M9_misf_G6 [cytoplasm]

4246. PAS chr3 0999 OG M1 M9 ERAD sec Dsk2p Rad23p Png1p Uba1p complex
   PAS_chr3_0999_OG_M1_M9_misf_G6 [cytoplasm] → 2 N-Acetyl-D-glucosamine 1-phosphate [cytoplasm] + 8 D-Mannose [endoplasmic reticulum] + PAS_chr3_0999_misfolding [cytoplasm]

4247. PAS_chr3_0999_OG_M1_M8_COPII_common_ERGLA_Sec12p_Sar1p_Sec23p_Sec24p_Erv29p COPII formation
   PAS_chr3_0999_OG_M1_M8_COP_coated [endoplasmic reticulum] → PAS_chr3_0999_OG_M1_M8_COP_coated [cytoplasm]

4248. PAS_chr3_0999_OG_M1_M8_COPII_common_ERGLA_Ypt1p_Uso1p_bug1p_Bet3p_Bet5p_Trs20p_Trs23p_Trs31p_Trs33p COPII fusion
   H2O [cytoplasm] + GTP [cytoplasm] + PAS_chr3_0999_OG_M1_M8_COP_coated [cytoplasm] → H+ [cytoplasm] + Phosphate [cytoplasm] + GDP [cytoplasm] + PAS_chr3_0999_OG_M1_M8 [Golgi]

4249. PAS chr3 0999 OG M1 M8 GNG G4 GOG G1 mature GLER COPI formation Arf1p Gea2p Rer1p Erd2p Cop1p Sec26p Sec27p Sec21p Ret2p Sec28p Ret3p
   2 H2O [cytoplasm] + 2 GTP [cytoplasm] + PAS_chr3_0999_OG_M1_M8_GNG_G4_GOG_G1_mature [Golgi] → 2 H+ [cytoplasm] + 2 Phosphate [cytoplasm] + 2 GDP [cytoplasm] + PAS_chr3_0999_OG_M1_M8_GNG_G4_GOG_G1_mature_COPI_G1 [cytoplasm]

4250. PAS chr3 0999 OG M1 M8 GNG G4 GOG G1 mature GLER COPI uncoating and fission Rer1p Ret2p Cop1p Sec27p Sec21p Bet1p
   PAS_chr3_0999_OG_M1_M8_GNG_G4_GOG_G1_mature_COPI_G1 [cytoplasm] → PAS_chr3_0999_mature [endoplasmic reticulum]

4251. PAS_chr3_0999_OG_M1_M8_GNG_G4_GOG_G1_mature_GLER3_final demand
   PAS_chr3_0999_mature [endoplasmic reticulum] → PAS_chr3_0999_folding [endoplasmic reticulum membrane]

4252. BMTer_no_4_fwd_complex_formation
   PAS_chr3_0999_folding [endoplasmic reticulum membrane] → BMTer_no_4_fwd_complex [cytoplasm]

4253. DOLPGT2_no_1_fwd_complex_formation
   PAS_chr3_0999_folding [endoplasmic reticulum membrane] → DOLPGT2_no_1_fwd_complex [cytoplasm]

4254. GPIMTer_no_4_fwd_complex_formation
   PAS_chr3_0999_folding [endoplasmic reticulum membrane] → GPIMTer_no_4_fwd_complex [cytoplasm]

4255. H5MTer_no_4_fwd_complex_formation
   PAS_chr3_0999_folding [endoplasmic reticulum membrane] → H5MTer_no_4_fwd_complex [cytoplasm]

4256. H6MTer_no_4_fwd_complex_formation
   PAS_chr3_0999_folding [endoplasmic reticulum membrane] → H6MTer_no_4_fwd_complex [cytoplasm]

4257. H6MTer_no_4_rvs_complex_formation
   PAS_chr3_0999_folding [endoplasmic reticulum membrane] → H6MTer_no_4_rvs_complex [cytoplasm]

4258. PAS_chr3_1011_Post_translation_PSTA_sec_BIP_NEFS_complex
   12 H2O [cytoplasm] + 12 ATP [cytoplasm] + PAS_chr3_1011_translocate_3 [cytoplasm] → 12 H+ [cytoplasm] + 12 Phosphate [cytoplasm] + 12 ADP [cytoplasm] + PAS_chr3_1011 [endoplasmic reticulum]

4259. PAS_chr3_1011_Signal peptidase
   H2O [cytoplasm] + PAS_chr3_1011_translocate_3 [cytoplasm] → PAS_chr3_1011 [endoplasmic reticulum] + PAS_chr3_1011_sp [endoplasmic reticulum]

4260. PAS_chr3_1011_export sp to cytosol
   PAS_chr3_1011_sp [endoplasmic reticulum] → PAS_chr3_1011_sp [cytoplasm]

4261. PAS_chr3_1011_DSB_Survaliancecplx formation of misfoled protein_Yos9p_Hrd1p_Hrd3p
   8 Ubiquitin_for_Transfer [cytoplasm] + PAS_chr3_1011_DSB_misf_G5 [endoplasmic reticulum] → 8 Ubiquitin [cytoplasm] + PAS_chr3_1011_DSB_misf_G6 [cytoplasm]

4262. PAS_chr3_1011_DSB_COPII_common_ERGLA_Sec12p_Sar1p_Sec23p_Sec24p_Erv29p COPII formation
   PAS_chr3_1011_DSB_COP_coated [endoplasmic reticulum] → PAS_chr3_1011_DSB_COP_coated [cytoplasm]

4263. PAS_chr3_1011_DSB_COPII_common_ERGLA_Ypt1p_Uso1p_Bet3p_Bet5p_Trs20p_Trs23p_Trs31p_Trs33p COPII fusion
   H2O [cytoplasm] + GTP [cytoplasm] + PAS_chr3_1011_DSB_COP_coated [cytoplasm] → H+ [cytoplasm] + Phosphate [cytoplasm] + GDP [cytoplasm] + PAS_chr3_1011_DSB [Golgi]

4264. PAS chr3 1011 DSB mature transportFromGolgiToOthercompartment
   PAS_chr3_1011_DSB_mature [Golgi] → PAS_chr3_1011_folding [cytoplasm]

4265. Importing PAS_chr3_1012 into m
   PAS_chr3_1012_peptide [cytoplasm] → PAS_chr3_1012_peptide [mitochondrion]

4266. export PAS_chr3_1012 subunit from m
   PAS_chr3_1012_subunit [mitochondrion] → PAS_chr3_1012_subunit [cytoplasm]

4267. Importing PAS_chr3_1021 into m
   PAS_chr3_1021_peptide [cytoplasm] → PAS_chr3_1021_peptide [mitochondrion]

4268. export PAS_chr3_1021 subunit from m
   PAS_chr3_1021_subunit [mitochondrion] → PAS_chr3_1021_subunit [cytoplasm]

4269. PAS_chr3_1033 Signal peptidase
   H2O [cytoplasm] + PAS_chr3_1033_translocate_3 [cytoplasm] → PAS_chr3_1033 [endoplasmic reticulum] + PAS_chr3_1033_sp [endoplasmic reticulum]

4270. PAS_chr3_1033_export sp to cytosol
   PAS_chr3_1033_sp [endoplasmic reticulum] → PAS_chr3_1033_sp [cytoplasm]

4271. PAS_chr3_1033_OG_M1_Survaliancecplx formation of misfoled protein_Yos9p_Hrd1p_Hrd3p
   8 Ubiquitin_for_Transfer [cytoplasm] + PAS_chr3_1033_OG_M1_misf_G5 [endoplasmic reticulum] → 8 Ubiquitin [cytoplasm] + PAS_chr3_1033_OG_M1_misf_G6 [cytoplasm]

4272. PAS chr3 1033 OG M1 ERAD sec Dsk2p Rad23p Png1p Uba1p complex
   PAS_chr3_1033_OG_M1_misf_G6 [cytoplasm] → 2 D-Mannose [endoplasmic reticulum] + PAS_chr3_1033_misfolding [cytoplasm]

4273. PAS_chr3_1033_OG_M1_COPII_common_ERGLA_Sec12p_Sar1p_Sec23p_Sec24p_Erv29p COPII formation
   PAS_chr3_1033_OG_M1_COP_coated [endoplasmic reticulum] → PAS_chr3_1033_OG_M1_COP_coated [cytoplasm]

4274. PAS_chr3_1033_OG_M1_COPII_common_ERGLA_Ypt1p_Uso1p_Bet3p_Bet5p_Trs20p_Trs23p_Trs31p_Trs33p COPII fusion
   H2O [cytoplasm] + GTP [cytoplasm] + PAS_chr3_1033_OG_M1_COP_coated [cytoplasm] → H+ [cytoplasm] + Phosphate [cytoplasm] + GDP [cytoplasm] + PAS_chr3_1033_OG_M1 [Golgi]

4275. PAS chr3 1033 OG M1 GOG G1 mature transportFromGolgiToOthercompartment
   PAS_chr3_1033_OG_M1_GOG_G1_mature [Golgi] → PAS_chr3_1033_folding [cytoplasm]

4276. PAS_chr3_1040_Post_translation_PSTA_sec_BIP_NEFS_complex
   4 H2O [cytoplasm] + 4 ATP [cytoplasm] + PAS_chr3_1040_translocate_3 [cytoplasm] → 4 H+ [cytoplasm] + 4 Phosphate [cytoplasm] + 4 ADP [cytoplasm] + PAS_chr3_1040 [endoplasmic reticulum]

4277. PAS_chr3_1040_Signal peptidase
   H2O [cytoplasm] + PAS_chr3_1040_translocate_3 [cytoplasm] → PAS_chr3_1040 [endoplasmic reticulum] + PAS_chr3_1040_sp [endoplasmic reticulum]

4278. PAS_chr3_1040_export sp to cytosol
   PAS_chr3_1040_sp [endoplasmic reticulum] → PAS_chr3_1040_sp [cytoplasm]

4279. PAS_chr3_1040_Survaliancecplx formation of misfoled protein_Yos9p_Hrd1p_Hrd3p
   8 Ubiquitin_for_Transfer [cytoplasm] + PAS_chr3_1040_misf_G5 [endoplasmic reticulum] → 8 Ubiquitin [cytoplasm] + PAS_chr3_1040_misf_G6 [cytoplasm]

4280. PAS_chr3_1040_COPII_common_ERGLA_Sec12p_Sar1p_Sec23p_Sec24p_Erv29p COPII formation
   PAS_chr3_1040_COP_coated [endoplasmic reticulum] → PAS_chr3_1040_COP_coated [cytoplasm]

4281. PAS_chr3_1040_COPII_common_ERGLA_Ypt1p_Uso1p_bug1p_Bet3p_Bet5p_Trs20p_Trs23p_Trs31p_Trs33p COPII fusion
   H2O [cytoplasm] + GTP [cytoplasm] + PAS_chr3_1040_COP_coated [cytoplasm] → H+ [cytoplasm] + Phosphate [cytoplasm] + GDP [cytoplasm] + PAS_chr3_1040 [Golgi]

4282. PAS_chr3_1040_mature_Direct vacuol transit pathway_Apl6p_Aps3p_Apm3p_Apl5p_Vam3p_Clc1p_Chc1p_Arf1p_Swa2p_Vps1p
   4 H2O [cytoplasm] + 4 GTP [cytoplasm] + PAS_chr3_1040_mature [Golgi] → 4 H+ [cytoplasm] + 4 Phosphate [cytoplasm] + 4 GDP [cytoplasm] + PAS_chr3_1040_folding [vacuolar membrane]

4283. Importing PAS_chr3_1088 into n
   PAS_chr3_1088_peptide [cytoplasm] → PAS_chr3_1088_peptide [nucleus]

4284. export PAS_chr3_1088 subunit from n
   PAS_chr3_1088_subunit [nucleus] → PAS_chr3_1088_subunit [cytoplasm]

4285. PAS_chr3_1093_Post_translation_PSTA_sec_BIP_NEFS_complex
   20 H2O [cytoplasm] + 20 ATP [cytoplasm] + PAS_chr3_1093_translocate_3 [cytoplasm] → 20 H+ [cytoplasm] + 20 Phosphate [cytoplasm] + 20 ADP [cytoplasm] + PAS_chr3_1093 [endoplasmic reticulum]

4286. PAS_chr3_1093_Signal peptidase
   H2O [cytoplasm] + PAS_chr3_1093_translocate_3 [cytoplasm] → PAS_chr3_1093 [endoplasmic reticulum] + PAS_chr3_1093_sp [endoplasmic reticulum]

4287. PAS_chr3_1093_export sp to cytosol
   PAS_chr3_1093_sp [endoplasmic reticulum] → PAS_chr3_1093_sp [cytoplasm]

4288. PAS chr3 1093 M9 ERADM sec Sbh1p Sss1p Ssh1p Cdc48p Ubx2p Ufd1p Npl4p complex
   8 Ubiquitin_for_Transfer [cytoplasm] + PAS_chr3_1093_M9_misf_G5 [endoplasmic reticulum] → 8 Ubiquitin [cytoplasm] + PAS_chr3_1093_M9_misf_G6 [cytoplasm]

4289. PAS chr3 1093 M9 ERAD sec Dsk2p Rad23p Png1p Uba1p complex
   PAS_chr3_1093_M9_misf_G6 [cytoplasm] → 4 N-Acetyl-D-glucosamine 1-phosphate [cytoplasm] + 14 D-Mannose [endoplasmic reticulum] + PAS_chr3_1093_misfolding [cytoplasm]

4290. PAS_chr3_1093_M8_COPII_common_ERGLA_Sec12p_Sar1p_Sec23p_Sec24p_Erv29p COPII formation
   PAS_chr3_1093_M8_COP_coated [endoplasmic reticulum] → PAS_chr3_1093_M8_COP_coated [cytoplasm]

4291. PAS_chr3_1093_M8_COPII_common_ERGLA_Ypt1p_Uso1p_bug1p_Bet3p_Bet5p_Trs20p_Trs23p_Trs31p_Trs33p COPII fusion
   H2O [cytoplasm] + GTP [cytoplasm] + PAS_chr3_1093_M8_COP_coated [cytoplasm] → H+ [cytoplasm] + Phosphate [cytoplasm] + GDP [cytoplasm] + PAS_chr3_1093_M8 [Golgi]

4292. PAS chr3 1093 M8 GNG G4 mature GLER COPI formation Arf1p Gea2p Rer1p Erd2p Cop1p Sec26p Sec27p Sec21p Ret2p Sec28p Ret3p
   2 H2O [cytoplasm] + 2 GTP [cytoplasm] + PAS_chr3_1093_M8_GNG_G4_mature [Golgi] → 2 H+ [cytoplasm] + 2 Phosphate [cytoplasm] + 2 GDP [cytoplasm] + PAS_chr3_1093_M8_GNG_G4_mature_COPI_G1 [cytoplasm]

4293. PAS chr3 1093 M8 GNG G4 mature GLER COPI uncoating and fission Rer1p Ret2p Cop1p Sec27p Sec21p Bet1p
   PAS_chr3_1093_M8_GNG_G4_mature_COPI_G1 [cytoplasm] → PAS_chr3_1093_mature [endoplasmic reticulum]

4294. PAS_chr3_1093_M8_GNG_G4_mature_GLER3_final demand
   PAS_chr3_1093_mature [endoplasmic reticulum] → PAS_chr3_1093_folding [endoplasmic reticulum membrane]

4295. PAS_chr3_1099_Post_translation_PSTA_sec_BIP_NEFS_complex
   14 H2O [cytoplasm] + 14 ATP [cytoplasm] + PAS_chr3_1099_translocate_3 [cytoplasm] → 14 H+ [cytoplasm] + 14 Phosphate [cytoplasm] + 14 ADP [cytoplasm] + PAS_chr3_1099 [endoplasmic reticulum]

4296. PAS_chr3_1099_Signal peptidase
   H2O [cytoplasm] + PAS_chr3_1099_translocate_3 [cytoplasm] → PAS_chr3_1099 [endoplasmic reticulum] + PAS_chr3_1099_sp [endoplasmic reticulum]

4297. PAS_chr3_1099_export sp to cytosol
   PAS_chr3_1099_sp [endoplasmic reticulum] → PAS_chr3_1099_sp [cytoplasm]

4298. PAS_chr3_1099_M9_Survaliancecplx formation of misfoled protein_Yos9p_Hrd1p_Hrd3p
   8 Ubiquitin_for_Transfer [cytoplasm] + PAS_chr3_1099_M9_misf_G5 [endoplasmic reticulum] → 8 Ubiquitin [cytoplasm] + PAS_chr3_1099_M9_misf_G6 [cytoplasm]

4299. PAS chr3 1099 M9 ERAD sec Dsk2p Rad23p Png1p Uba1p complex
   PAS_chr3_1099_M9_misf_G6 [cytoplasm] → 2 N-Acetyl-D-glucosamine 1-phosphate [cytoplasm] + 7 D-Mannose [endoplasmic reticulum] + PAS_chr3_1099_misfolding [cytoplasm]

4300. PAS_chr3_1099_M8_COPII_common_ERGLA_Sec12p_Sar1p_Sec23p_Sec24p_Erv29p COPII formation
   PAS_chr3_1099_M8_COP_coated [endoplasmic reticulum] → PAS_chr3_1099_M8_COP_coated [cytoplasm]

4301. PAS_chr3_1099_M8_COPII_common_ERGLA_Ypt1p_Uso1p_bug1p_Bet3p_Bet5p_Trs20p_Trs23p_Trs31p_Trs33p COPII fusion
   H2O [cytoplasm] + GTP [cytoplasm] + PAS_chr3_1099_M8_COP_coated [cytoplasm] → H+ [cytoplasm] + Phosphate [cytoplasm] + GDP [cytoplasm] + PAS_chr3_1099_M8 [Golgi]

4302. PAS_chr3_1099_M8_GNG_G4_mature_Direct vacuol transit pathway_Apl6p_Aps3p_Apm3p_Apl5p_Vam3p_Clc1p_Chc1p_Arf1p_Swa2p_Vps1p
   4 H2O [cytoplasm] + 4 GTP [cytoplasm] + PAS_chr3_1099_M8_GNG_G4_mature [Golgi] → 4 H+ [cytoplasm] + 4 Phosphate [cytoplasm] + 4 GDP [cytoplasm] + PAS_chr3_1099_folding [vacuolar membrane]

4303. GLYCt_no_1_fwd_complex_formation
   PAS_chr3_1099_folding [vacuolar membrane] → GLYCt_no_1_fwd_complex [cytoplasm]

4304. GLYCt_no_1_rvs_complex_formation
   PAS_chr3_1099_folding [vacuolar membrane] → GLYCt_no_1_rvs_complex [cytoplasm]

4305. Importing PAS_chr3_1110 into m
   PAS_chr3_1110_peptide [cytoplasm] → PAS_chr3_1110_peptide [mitochondrion]

4306. export PAS_chr3_1110 subunit from m
   PAS_chr3_1110_subunit [mitochondrion] → PAS_chr3_1110_subunit [cytoplasm]

4307. Importing PAS_chr3_1111 into m
   PAS_chr3_1111_peptide [cytoplasm] → PAS_chr3_1111_peptide [mitochondrion]

4308. export PAS_chr3_1111 subunit from m
   PAS_chr3_1111_subunit [mitochondrion] → PAS_chr3_1111_subunit [cytoplasm]

4309. Importing PAS_chr3_1119 into m
   PAS_chr3_1119_peptide [cytoplasm] → PAS_chr3_1119_peptide [mitochondrion]

4310. export PAS_chr3_1119 subunit from m
   PAS_chr3_1119_subunit [mitochondrion] → PAS_chr3_1119_subunit [cytoplasm]

4311. PAS_chr3_1127_Post_translation_PSTA_sec_BIP_NEFS_complex
   25 H2O [cytoplasm] + 25 ATP [cytoplasm] + PAS_chr3_1127_translocate_3 [cytoplasm] → 25 H+ [cytoplasm] + 25 Phosphate [cytoplasm] + 25 ADP [cytoplasm] + PAS_chr3_1127 [endoplasmic reticulum]

4312. PAS_chr3_1127_Signal peptidase
   H2O [cytoplasm] + PAS_chr3_1127_translocate_3 [cytoplasm] → PAS_chr3_1127 [endoplasmic reticulum] + PAS_chr3_1127_sp [endoplasmic reticulum]

4313. PAS_chr3_1127_export sp to cytosol
   PAS_chr3_1127_sp [endoplasmic reticulum] → PAS_chr3_1127_sp [cytoplasm]

4314. PAS_chr3_1127_M9_Survaliancecplx formation of misfoled protein_Yos9p_Hrd1p_Hrd3p
   8 Ubiquitin_for_Transfer [cytoplasm] + PAS_chr3_1127_M9_misf_G5 [endoplasmic reticulum] → 8 Ubiquitin [cytoplasm] + PAS_chr3_1127_M9_misf_G6 [cytoplasm]

4315. PAS chr3 1127 M9 ERAD sec Dsk2p Rad23p Png1p Uba1p complex
   PAS_chr3_1127_M9_misf_G6 [cytoplasm] → 2 N-Acetyl-D-glucosamine 1-phosphate [cytoplasm] + 7 D-Mannose [endoplasmic reticulum] + PAS_chr3_1127_misfolding [cytoplasm]

4316. PAS_chr3_1127_M8_COPII_common_ERGLA_Sec12p_Sar1p_Sec23p_Sec24p_Erv29p COPII formation
   PAS_chr3_1127_M8_COP_coated [endoplasmic reticulum] → PAS_chr3_1127_M8_COP_coated [cytoplasm]

4317. PAS_chr3_1127_M8_COPII_common_ERGLA_Ypt1p_Uso1p_Bet3p_Bet5p_Trs20p_Trs23p_Trs31p_Trs33p COPII fusion
   H2O [cytoplasm] + GTP [cytoplasm] + PAS_chr3_1127_M8_COP_coated [cytoplasm] → H+ [cytoplasm] + Phosphate [cytoplasm] + GDP [cytoplasm] + PAS_chr3_1127_M8 [Golgi]

4318. PAS chr3 1127 M8 GNG G4 mature transportFromGolgiToOthercompartment
   PAS_chr3_1127_M8_GNG_G4_mature [Golgi] → PAS_chr3_1127_folding [Golgi membrane]

4319. PSERDv_PP_no_1_fwd_complex_formation
   PAS_chr3_1127_folding [Golgi membrane] → PSERDv_PP_no_1_fwd_complex [cytoplasm]

4320. PSERDg_PP_no_1_fwd_complex_formation
   PAS_chr3_1127_folding [Golgi membrane] → PSERDg_PP_no_1_fwd_complex [cytoplasm]

4321. Importing PAS_chr3_1132 into m
   PAS_chr3_1132_peptide [cytoplasm] → PAS_chr3_1132_peptide [mitochondrion]

4322. export PAS_chr3_1132 subunit from m
   PAS_chr3_1132_subunit [mitochondrion] → PAS_chr3_1132_subunit [cytoplasm]

4323. Importing PAS_chr3_1133 into n
   PAS_chr3_1133_peptide [cytoplasm] → PAS_chr3_1133_peptide [nucleus]

4324. export PAS_chr3_1133 subunit from n
   PAS_chr3_1133_subunit [nucleus] → PAS_chr3_1133_subunit [cytoplasm]

4325. PAS_chr3_1142 Signal peptidase
   H2O [cytoplasm] + PAS_chr3_1142_translocate_3 [cytoplasm] → PAS_chr3_1142 [endoplasmic reticulum] + PAS_chr3_1142_sp [endoplasmic reticulum]

4326. PAS_chr3_1142_export sp to cytosol
   PAS_chr3_1142_sp [endoplasmic reticulum] → PAS_chr3_1142_sp [cytoplasm]

4327. PAS_chr3_1142_ERADM_sec_Sbh1p_Sss1p_Ssh1p_Cdc48p_Ubx2p_Ufd1p_Npl4p_complex
   8 Ubiquitin_for_Transfer [cytoplasm] + PAS_chr3_1142_misf_G5 [endoplasmic reticulum] → 8 Ubiquitin [cytoplasm] + PAS_chr3_1142_misf_G6 [cytoplasm]

4328. PAS_chr3_1142_COPII_common_ERGLA_Sec12p_Sar1p_Sec23p_Sec24p_Erv29p COPII formation
   PAS_chr3_1142_COP_coated [endoplasmic reticulum] → PAS_chr3_1142_COP_coated [cytoplasm]

4329. PAS_chr3_1142_COPII_common_ERGLA_Ypt1p_Uso1p_bug1p_Bet3p_Bet5p_Trs20p_Trs23p_Trs31p_Trs33p COPII fusion
   H2O [cytoplasm] + GTP [cytoplasm] + PAS_chr3_1142_COP_coated [cytoplasm] → H+ [cytoplasm] + Phosphate [cytoplasm] + GDP [cytoplasm] + PAS_chr3_1142 [Golgi]

4330. PAS chr3 1142 mature GLER COPI formation Arf1p Gea2p Rer1p Erd2p Cop1p Sec26p Sec27p Sec21p Ret2p Sec28p Ret3p
   2 H2O [cytoplasm] + 2 GTP [cytoplasm] + PAS_chr3_1142_mature [Golgi] → 2 H+ [cytoplasm] + 2 Phosphate [cytoplasm] + 2 GDP [cytoplasm] + PAS_chr3_1142_mature_COPI_G1 [cytoplasm]

4331. PAS chr3 1142 mature GLER COPI uncoating and fission Rer1p Ret2p Cop1p Sec27p Sec21p Bet1p
   PAS_chr3_1142_mature_COPI_G1 [cytoplasm] → PAS_chr3_1142_mature [endoplasmic reticulum]

4332. PAS_chr3_1142_mature_GLER3_final demand
   PAS_chr3_1142_mature [endoplasmic reticulum] → PAS_chr3_1142_folding [endoplasmic reticulum membrane]

4333. PAS_chr3_1162_Post_translation_PSTA_sec_BIP_NEFS_complex
   10 H2O [cytoplasm] + 10 ATP [cytoplasm] + PAS_chr3_1162_translocate_3 [cytoplasm] → 10 H+ [cytoplasm] + 10 Phosphate [cytoplasm] + 10 ADP [cytoplasm] + PAS_chr3_1162 [endoplasmic reticulum]

4334. PAS_chr3_1162_Signal peptidase
   H2O [cytoplasm] + PAS_chr3_1162_translocate_3 [cytoplasm] → PAS_chr3_1162 [endoplasmic reticulum] + PAS_chr3_1162_sp [endoplasmic reticulum]

4335. PAS_chr3_1162_export sp to cytosol
   PAS_chr3_1162_sp [endoplasmic reticulum] → PAS_chr3_1162_sp [cytoplasm]

4336. PAS_chr3_1162_Survaliancecplx formation of misfoled protein_Yos9p_Hrd1p_Hrd3p
   8 Ubiquitin_for_Transfer [cytoplasm] + PAS_chr3_1162_misf_G5 [endoplasmic reticulum] → 8 Ubiquitin [cytoplasm] + PAS_chr3_1162_misf_G6 [cytoplasm]

4337. PAS_chr3_1162_COPII_common_ERGLA_Sec12p_Sar1p_Sec23p_Sec24p_Erv29p COPII formation
   PAS_chr3_1162_COP_coated [endoplasmic reticulum] → PAS_chr3_1162_COP_coated [cytoplasm]

4338. PAS_chr3_1162_COPII_common_ERGLA_Ypt1p_Uso1p_bug1p_Bet3p_Bet5p_Trs20p_Trs23p_Trs31p_Trs33p COPII fusion
   H2O [cytoplasm] + GTP [cytoplasm] + PAS_chr3_1162_COP_coated [cytoplasm] → H+ [cytoplasm] + Phosphate [cytoplasm] + GDP [cytoplasm] + PAS_chr3_1162 [Golgi]

4339. PAS chr3 1162 mature transportFromGolgiToOthercompartment
   PAS_chr3_1162_mature [Golgi] → PAS_chr3_1162_folding [Golgi membrane]

4340. G13MTg_no_1_fwd_complex_formation
   PAS_chr3_1162_folding [Golgi membrane] → G13MTg_no_1_fwd_complex [cytoplasm]

4341. G16MTg_no_1_fwd_complex_formation
   PAS_chr3_1162_folding [Golgi membrane] → G16MTg_no_1_fwd_complex [cytoplasm]

4342. G12MT1g_no_1_fwd_complex_formation
   PAS_chr3_1162_folding [Golgi membrane] → G12MT1g_no_1_fwd_complex [cytoplasm]

4343. G12MT2g_no_1_fwd_complex_formation
   PAS_chr3_1162_folding [Golgi membrane] → G12MT2g_no_1_fwd_complex [cytoplasm]

4344. Importing PAS_chr3_1188 into m
   PAS_chr3_1188_peptide [cytoplasm] → PAS_chr3_1188_peptide [mitochondrion]

4345. export PAS_chr3_1188 subunit from m
   PAS_chr3_1188_subunit [mitochondrion] → PAS_chr3_1188_subunit [cytoplasm]

4346. Importing PAS_chr3_1199 into m
   PAS_chr3_1199_peptide [cytoplasm] → PAS_chr3_1199_peptide [mitochondrion]

4347. export PAS_chr3_1199 subunit from m
   PAS_chr3_1199_subunit [mitochondrion] → PAS_chr3_1199_subunit [cytoplasm]

4348. PAS_chr3_1201_Post_translation_PSTA_sec_BIP_NEFS_complex
   14 H2O [cytoplasm] + 14 ATP [cytoplasm] + PAS_chr3_1201_translocate_3 [cytoplasm] → 14 H+ [cytoplasm] + 14 Phosphate [cytoplasm] + 14 ADP [cytoplasm] + PAS_chr3_1201 [endoplasmic reticulum]

4349. PAS_chr3_1201_Signal peptidase
   H2O [cytoplasm] + PAS_chr3_1201_translocate_3 [cytoplasm] → PAS_chr3_1201 [endoplasmic reticulum] + PAS_chr3_1201_sp [endoplasmic reticulum]

4350. PAS_chr3_1201_export sp to cytosol
   PAS_chr3_1201_sp [endoplasmic reticulum] → PAS_chr3_1201_sp [cytoplasm]

4351. PAS_chr3_1201_Survaliancecplx formation of misfoled protein_Yos9p_Hrd1p_Hrd3p
   8 Ubiquitin_for_Transfer [cytoplasm] + PAS_chr3_1201_misf_G5 [endoplasmic reticulum] → 8 Ubiquitin [cytoplasm] + PAS_chr3_1201_misf_G6 [cytoplasm]

4352. PAS_chr3_1201_COPII_common_ERGLA_Sec12p_Sar1p_Sec23p_Sec24p_Erv29p COPII formation
   PAS_chr3_1201_COP_coated [endoplasmic reticulum] → PAS_chr3_1201_COP_coated [cytoplasm]

4353. PAS_chr3_1201_COPII_common_ERGLA_Ypt1p_Uso1p_bug1p_Bet3p_Bet5p_Trs20p_Trs23p_Trs31p_Trs33p COPII fusion
   H2O [cytoplasm] + GTP [cytoplasm] + PAS_chr3_1201_COP_coated [cytoplasm] → H+ [cytoplasm] + Phosphate [cytoplasm] + GDP [cytoplasm] + PAS_chr3_1201 [Golgi]

4354. PAS chr3 1201 mature LDSV Arf1p Sec3p Sec5p Sec6p Sec8p Sec10p Sec15p Exo70p Exo84p Sec4p Chc1p Clc1p
   H2O [cytoplasm] + GTP [cytoplasm] + PAS_chr3_1201_mature [Golgi] → H+ [cytoplasm] + Phosphate [cytoplasm] + GDP [cytoplasm] + PAS_chr3_1201_folding [cell envelope]

4355. HISt6_no_3_fwd_complex_formation
   PAS_chr3_1201_folding [cell envelope] → HISt6_no_3_fwd_complex [cytoplasm]

4356. LYSt6_no_3_fwd_complex_formation
   PAS_chr3_1201_folding [cell envelope] → LYSt6_no_3_fwd_complex [cytoplasm]

4357. TYRt6_no_3_fwd_complex_formation
   PAS_chr3_1201_folding [cell envelope] → TYRt6_no_3_fwd_complex [cytoplasm]

4358. PAS_chr3_1236_Post_translation_PSTA_sec_BIP_NEFS_complex
   5 H2O [cytoplasm] + 5 ATP [cytoplasm] + PAS_chr3_1236_translocate_3 [cytoplasm] → 5 H+ [cytoplasm] + 5 Phosphate [cytoplasm] + 5 ADP [cytoplasm] + PAS_chr3_1236 [endoplasmic reticulum]

4359. PAS_chr3_1236_Signal peptidase
   H2O [cytoplasm] + PAS_chr3_1236_translocate_3 [cytoplasm] → PAS_chr3_1236 [endoplasmic reticulum] + PAS_chr3_1236_sp [endoplasmic reticulum]

4360. PAS_chr3_1236_export sp to cytosol
   PAS_chr3_1236_sp [endoplasmic reticulum] → PAS_chr3_1236_sp [cytoplasm]

4361. PAS_chr3_1236_GPI_G6_Survaliancecplx formation of misfoled protein_Yos9p_Hrd1p_Hrd3p
   8 Ubiquitin_for_Transfer [cytoplasm] + PAS_chr3_1236_GPI_G6_misf_G5 [endoplasmic reticulum] → 8 Ubiquitin [cytoplasm] + PAS_chr3_1236_GPI_G6_misf_G6 [cytoplasm]

4362. PAS_chr3_1236_GPI_G6_COPII_GPI_ERGLB_Sec13p_Sec31p_Sec16p_Sed4p_Sec5p_Sec17p COPII formation
   PAS_chr3_1236_GPI_G6_GPI_G1_COP [endoplasmic reticulum] → PAS_chr3_1236_GPI_G6_GPI_G2_COP [cytoplasm]

4363. PAS_chr3_1236_GPI_G6_COPII_GPI_ERGLB_Ypt1p_Uso1p_Bet3p_Bet5p_Trs20p_Trs23p_Trs31p_Trs33p_complex COPII fusion
   H2O [cytoplasm] + GTP [cytoplasm] + PAS_chr3_1236_GPI_G6_GPI_G2_COP [cytoplasm] → H+ [cytoplasm] + Phosphate [cytoplasm] + GDP [cytoplasm] + PAS_chr3_1236_GPI_G6 [Golgi]

4364. PAS chr3 1236 GPI G6 mature LDSV Arf1p Sec3p Sec5p Sec6p Sec8p Sec10p Sec15p Exo70p Exo84p Sec4p Chc1p Clc1p
   H2O [cytoplasm] + GTP [cytoplasm] + PAS_chr3_1236_GPI_G6_mature [Golgi] → H+ [cytoplasm] + Phosphate [cytoplasm] + GDP [cytoplasm] + PAS_chr3_1236_folding [cell envelope]

4365. PAS_chr3_1250_Post_translation_PSTA_sec_BIP_NEFS_complex
   9 H2O [cytoplasm] + 9 ATP [cytoplasm] + PAS_chr3_1250_translocate_3 [cytoplasm] → 9 H+ [cytoplasm] + 9 Phosphate [cytoplasm] + 9 ADP [cytoplasm] + PAS_chr3_1250 [endoplasmic reticulum]

4366. PAS_chr3_1250_Signal peptidase
   H2O [cytoplasm] + PAS_chr3_1250_translocate_3 [cytoplasm] → PAS_chr3_1250 [endoplasmic reticulum] + PAS_chr3_1250_sp [endoplasmic reticulum]

4367. PAS_chr3_1250_export sp to cytosol
   PAS_chr3_1250_sp [endoplasmic reticulum] → PAS_chr3_1250_sp [cytoplasm]

4368. PAS_chr3_1250_ERADM_sec_Sbh1p_Sss1p_Ssh1p_Cdc48p_Ubx2p_Ufd1p_Npl4p_complex
   8 Ubiquitin_for_Transfer [cytoplasm] + PAS_chr3_1250_misf_G5 [endoplasmic reticulum] → 8 Ubiquitin [cytoplasm] + PAS_chr3_1250_misf_G6 [cytoplasm]

4369. PAS_chr3_1250_COPII_common_ERGLA_Sec12p_Sar1p_Sec23p_Sec24p_Erv29p COPII formation
   PAS_chr3_1250_COP_coated [endoplasmic reticulum] → PAS_chr3_1250_COP_coated [cytoplasm]

4370. PAS_chr3_1250_COPII_common_ERGLA_Ypt1p_Uso1p_bug1p_Bet3p_Bet5p_Trs20p_Trs23p_Trs31p_Trs33p COPII fusion
   H2O [cytoplasm] + GTP [cytoplasm] + PAS_chr3_1250_COP_coated [cytoplasm] → H+ [cytoplasm] + Phosphate [cytoplasm] + GDP [cytoplasm] + PAS_chr3_1250 [Golgi]

4371. PAS chr3 1250 mature GLER COPI formation Arf1p Gea2p Rer1p Erd2p Cop1p Sec26p Sec27p Sec21p Ret2p Sec28p Ret3p
   2 H2O [cytoplasm] + 2 GTP [cytoplasm] + PAS_chr3_1250_mature [Golgi] → 2 H+ [cytoplasm] + 2 Phosphate [cytoplasm] + 2 GDP [cytoplasm] + PAS_chr3_1250_mature_COPI_G1 [cytoplasm]

4372. PAS chr3 1250 mature GLER COPI uncoating and fission Rer1p Ret2p Cop1p Sec27p Sec21p Bet1p
   PAS_chr3_1250_mature_COPI_G1 [cytoplasm] → PAS_chr3_1250_mature [endoplasmic reticulum]

4373. PAS_chr3_1250_mature_GLER3_final demand
   PAS_chr3_1250_mature [endoplasmic reticulum] → PAS_chr3_1250_folding [endoplasmic reticulum membrane]

4374. FAE1_22_no_3_fwd_complex_formation
   PAS_chr3_1250_folding [endoplasmic reticulum membrane] → FAE1_22_no_3_fwd_complex [cytoplasm]

4375. FAE1_24_no_3_fwd_complex_formation
   PAS_chr3_1250_folding [endoplasmic reticulum membrane] → FAE1_24_no_3_fwd_complex [cytoplasm]

4376. PAS_chr4_0005_Post_translation_PSTA_sec_BIP_NEFS_complex
   20 H2O [cytoplasm] + 20 ATP [cytoplasm] + PAS_chr4_0005_translocate_3 [cytoplasm] → 20 H+ [cytoplasm] + 20 Phosphate [cytoplasm] + 20 ADP [cytoplasm] + PAS_chr4_0005 [endoplasmic reticulum]

4377. PAS_chr4_0005_Signal peptidase
   H2O [cytoplasm] + PAS_chr4_0005_translocate_3 [cytoplasm] → PAS_chr4_0005 [endoplasmic reticulum] + PAS_chr4_0005_sp [endoplasmic reticulum]

4378. PAS_chr4_0005_export sp to cytosol
   PAS_chr4_0005_sp [endoplasmic reticulum] → PAS_chr4_0005_sp [cytoplasm]

4379. PAS_chr4_0005_M9_Survaliancecplx formation of misfoled protein_Yos9p_Hrd1p_Hrd3p
   8 Ubiquitin_for_Transfer [cytoplasm] + PAS_chr4_0005_M9_misf_G5 [endoplasmic reticulum] → 8 Ubiquitin [cytoplasm] + PAS_chr4_0005_M9_misf_G6 [cytoplasm]

4380. PAS chr4 0005 M9 ERAD sec Dsk2p Rad23p Png1p Uba1p complex
   PAS_chr4_0005_M9_misf_G6 [cytoplasm] → 4 N-Acetyl-D-glucosamine 1-phosphate [cytoplasm] + 14 D-Mannose [endoplasmic reticulum] + PAS_chr4_0005_misfolding [cytoplasm]

4381. PAS_chr4_0005_M8_COPII_common_ERGLA_Sec12p_Sar1p_Sec23p_Sec24p_Erv29p COPII formation
   PAS_chr4_0005_M8_COP_coated [endoplasmic reticulum] → PAS_chr4_0005_M8_COP_coated [cytoplasm]

4382. PAS_chr4_0005_M8_COPII_common_ERGLA_Ypt1p_Uso1p_bug1p_Bet3p_Bet5p_Trs20p_Trs23p_Trs31p_Trs33p COPII fusion
   H2O [cytoplasm] + GTP [cytoplasm] + PAS_chr4_0005_M8_COP_coated [cytoplasm] → H+ [cytoplasm] + Phosphate [cytoplasm] + GDP [cytoplasm] + PAS_chr4_0005_M8 [Golgi]

4383. PAS chr4 0005 M8 GNG G4 mature LDSV Arf1p Sec3p Sec5p Sec6p Sec8p Sec10p Sec15p Exo70p Exo84p Sec4p Chc1p Clc1p
   H2O [cytoplasm] + GTP [cytoplasm] + PAS_chr4_0005_M8_GNG_G4_mature [Golgi] → H+ [cytoplasm] + Phosphate [cytoplasm] + GDP [cytoplasm] + PAS_chr4_0005_folding [cell envelope]

4384. GTHRDt2_no_1_fwd_complex_formation
   PAS_chr4_0005_folding [cell envelope] → GTHRDt2_no_1_fwd_complex [cytoplasm]

4385. PAS_chr4_0008_Post_translation_PSTA_sec_BIP_NEFS_complex
   13 H2O [cytoplasm] + 13 ATP [cytoplasm] + PAS_chr4_0008_translocate_3 [cytoplasm] → 13 H+ [cytoplasm] + 13 Phosphate [cytoplasm] + 13 ADP [cytoplasm] + PAS_chr4_0008 [endoplasmic reticulum]

Subsystem: Transport